One subsystem of Path2Models BMID000000140314, a genome-scale metabolic model of Thermosphaera aggregans (strain DSM 11486 / M11TL): 48 reactions and 54 genes.
The model assigns no subsystems; reactions are grouped by the KEGG pathway of their KEGG reaction, so a group may be only a fragment of its pathway. Arrows are two-way because the pipeline did not curate directions.

- UDP + ADP ⇌ ATP + UMP(2-) in the intracellular. ATP:UMP phosphotransferase (EC 2.7.4.14, 2.7.4.22, 2.7.4.25, 2.7.4.4), encoded by pyrH or cmk or MetaCyc_GHBI_1109_MONOMER or MetaCyc_GHBI_26_MONOMER or MetaCyc_GHBI_885_MONOMER. KEGG R00158.
- uracil + 5-phosphoribosyl diphosphate ⇌ diphosphate(3-) + UMP(2-) in the intracellular. UMP:diphosphate phospho-alpha-D-ribosyltransferase (EC 2.4.2.9), encoded by upp or upp or MetaCyc_GHBI_338_MONOMER or MetaCyc_GHBI_1236_MONOMER. KEGG R00966.
- diphosphate(3-) + A 3'-phosphopolynucleotide ⇌ UTP (3-) + A 3'-phosphopolynucleotide in the intracellular. UTP:RNA uridylyltransferase (EC 2.7.7.48, 2.7.7.52, 2.7.7.6), encoded by TAGG_RS00155 or TAGG_RS00210 or TAGG_RS00865 or TAGG_RS05895 or TAGG_RS06480 or spt4 or TAGG_RS06940 or TAGG_RS07015 or TAGG_RS07035 or rpoA2 or TAGG_RS07100 or TAGG_RS07105 or TAGG_RS07110 or TAGG_RS00220 or TAGG_RS06270. KEGG R00443.
- A 3'-phosphopolynucleotide + CTP(3-) ⇌ diphosphate(3-) + A 3'-phosphopolynucleotide in the intracellular. CTP:RNA cytidylyltransferase (DNA-directed) (EC 2.7.7.48, 2.7.7.6), encoded by TAGG_RS00155 or TAGG_RS00210 or TAGG_RS00865 or TAGG_RS05895 or TAGG_RS06480 or spt4 or TAGG_RS06940 or TAGG_RS07015 or TAGG_RS07035 or rpoA2 or TAGG_RS07100 or TAGG_RS07105 or TAGG_RS07110 or TAGG_RS00220 or TAGG_RS06270. KEGG R00442.
- diphosphate(3-) + DNA ⇌ dCTP(3-) + DNA in the intracellular. Deoxycytidine triphosphate:DNA deoxynucleotidyltransferase (DNA-directed) (EC 2.7.7.7), encoded by TAGG_RS02390 or TAGG_RS07190 or TAGG_RS06550 or TAGG_RS06680. KEGG R00377.
- thioredoxin + CTP(3-) ⇌ thioredoxin disulfide + H2O + dCTP(3-) in the intracellular. 2'-Deoxyuridine 5'-triphosphate:oxydized-thioredoxin 2'-oxidoreductase (EC 1.17.4.2), encoded by TAGG_RS04595. KEGG R02022.
- H(+) + H2O + dCTP(3-) ⇌ NH4(+) + dUTP(3-) in the intracellular. dCTP aminohydrolase (EC 3.5.4.13, 3.5.4.14), encoded by dcd or MetaCyc_GHBI_937_MONOMER. KEGG R02325.
- thioredoxin disulfide + H2O + dUTP(3-) ⇌ UTP (3-) + thioredoxin in the intracellular. 2'-Deoxyuridine 5'-triphosphate:oxydized-thioredoxin 2'-oxidoreductase (EC 1.17.4.2), encoded by TAGG_RS04595. KEGG R02023.
- H(+) + thioredoxin disulfide + NADPH ⇌ thioredoxin + NADP(+) in the intracellular. NADPH:oxidized-thioredoxin oxidoreductase (EC 1.6.4.5, 1.8.1.9), encoded by TAGG_RS06530 or MetaCyc_GHBI_1338_MONOMER. KEGG R02016.
- H(+) + (6R)-5,10-methylenetetrahydrofolate + dUMP + NADPH ⇌ dTMP + NADP(+) + (6S)-5,6,7,8-tetrahydrofolate in the intracellular. 5,10-methylenetetrahydrofolate,NADPH:dUMP C-methyltransferase (EC 2.1.1.148), encoded by thyX or MetaCyc_GHBI_938_MONOMER. KEGG R06613.
- dTDP + ADP ⇌ dTMP + ATP in the intracellular. ATP:dTMP phosphotransferase (EC 2.7.4.12, 2.7.4.9), encoded by tmk or MetaCyc_GHBI_1187_MONOMER. KEGG R02094.
- H(+) + 3-oxopropanoate + NADPH ⇌ NADP(+) + 3-hydroxypropanoate in the intracellular. 3-hydroxypropionate:NADP+ oxidoreductase (EC 1.1.1.-, 1.1.1.298), encoded by MetaCyc_GHBI_1384_MONOMER. KEGG R09289.
- thioredoxin + CDP ⇌ thioredoxin disulfide + H2O + dCDP in the intracellular. 2'-Deoxycytidine diphosphate:oxidized-thioredoxin 2'-oxidoreductase (EC 1.17.4.1), no gene assigned. KEGG R02024.
- dCDP + ADP ⇌ dCMP(2-) + ATP in the intracellular. ATP:dCMP phosphotransferase (EC 2.7.4.14, 2.7.4.25, 2.7.4.-), encoded by cmk or MetaCyc_GHBI_885_MONOMER. KEGG R01665.
- H2O + dCDP ⇌ H(+) + dCMP(2-) + phosphate in the intracellular. dCDP nucleotidohydrolase (EC 3.6.1.12, 3.6.1.15, 3.6.1.19, 3.6.1.6, 3.6.1.9), encoded by cmk. KEGG R01667.
- H(+) + ATP + dCDP ⇌ dCTP(3-) + ADP in the intracellular. ATP:dCDP phosphotransferase (EC 2.7.4.6), no gene assigned. KEGG R02326.
- thioredoxin + UDP ⇌ thioredoxin disulfide + H2O + dUDP in the intracellular. 2'-Deoxyuridine 5'-diphosphate:oxidized-thioredoxin 2'-oxidoreductase (EC 1.17.4.1), no gene assigned. KEGG R02018.
- dUDP + ADP ⇌ dUMP + ATP in the intracellular. ATP:dUMP phosphotransferase (EC 2.7.4.14, 2.7.4.22, 2.7.4.25, 2.7.4.4, 2.7.4.9, 2.7.4.-), encoded by tmk. KEGG R02098.
- H2O + dUTP(3-) ⇌ H(+) + diphosphate(3-) + dUMP in the intracellular. dUTP nucleotidohydrolase (EC 3.6.1.19, 3.6.1.23), encoded by TAGG_RS06905 or MetaCyc_GHBI_937_MONOMER. KEGG R02100.
- diphosphate(3-) + DNA ⇌ dTTP(3-) + DNA in the intracellular. deoxythymidine triphosphate:DNA deoxynucleotidyltransferase (DNA-directed) (EC 2.7.7.7), encoded by TAGG_RS02390 or TAGG_RS07190 or TAGG_RS06550 or TAGG_RS06680. KEGG R00378.
- H(+) + dTDP + ATP ⇌ dTTP(3-) + ADP in the intracellular. ATP:dTDP phosphotransferase (EC 2.7.4.6), no gene assigned. KEGG R02093.
- H(+) + diphosphate(3-) + UMP(2-) ⇌ UTP (3-) + H2O in the intracellular. Uridine triphosphate pyrophosphohydrolase (EC 3.1.3.31, 3.1.4.1, 3.6.1.19, 3.6.1.23, 3.6.1.8, 3.6.1.9), encoded by TAGG_RS06905. KEGG R00662.
- H(+) + H2O + CTP(3-) ⇌ UTP (3-) + NH4(+) in the intracellular. CTP aminohydrolase (EC 3.5.4.13), encoded by dcd. KEGG R00568.
- 2 H(+) + CTP(3-) + ADP + phosphate ⇌ UTP (3-) + NH4(+) + ATP in the intracellular. UTP:ammonia ligase (ADP-forming) (EC 6.3.4.2), encoded by TAGG_RS05855. KEGG R00571.
- H(+) + H2O + cytidine ⇌ NH4(+) + uridine in the intracellular. Cytidine aminohydrolase (EC 3.5.4.5), encoded by TAGG_RS02765 or MetaCyc_GHBI_560_MONOMER. KEGG R01878.
- H(+) + H2O + 2'-deoxycytidine ⇌ NH4(+) + 2'-deoxyuridine in the intracellular. Deoxycytidine aminohydrolase (EC 3.5.4.14, 3.5.4.5), encoded by TAGG_RS02765. KEGG R02485.
- 2'-deoxyuridine + phosphate ⇌ uracil + 2-deoxy-alpha-D-ribose 1-phosphate(2-) in the intracellular. deoxyuridine:orthophosphate 2-deoxy-D-ribosyltransferase (EC 2.4.2.1, 2.4.2.2, 2.4.2.23, 2.4.2.4), encoded by TAGG_RS01915. KEGG R02484.
- thymidine + phosphate ⇌ thymine + 2-deoxy-alpha-D-ribose 1-phosphate(2-) in the intracellular. thymidine:phosphate deoxy-alpha-D-ribosyltransferase (EC 2.4.2.2, 2.4.2.4), encoded by TAGG_RS01915 or MetaCyc_GHBI_388_MONOMER. KEGG R01570.
- uridine + phosphate ⇌ uracil + alpha-D-ribose 1-phosphate(2-) in the intracellular. Uridine:phosphate alpha-D-ribosyltransferase (EC 2.4.2.2, 2.4.2.3), encoded by udp or MetaCyc_GHBI_745_MONOMER. KEGG R01876.
- H(+) + H2O + cytosine ⇌ NH4(+) + uracil in the intracellular. Cytosine aminohydrolase (EC 3.5.4.1), no gene assigned. KEGG R00974.
- H2O + pseudouridine 5'-phosphate(2-) ⇌ uracil + D-ribose 5-phosphate in the intracellular. uracil hydro-lyase (adding D-ribose 5-phosphate;pseudouridine-5'-phosphate-forming) (EC 3.2.-.-, 4.2.1.70), encoded by MetaCyc_GHBI_33_MONOMER. KEGG R01055.
- H(+) + uridine + GTP ⇌ H(+) + GDP(2-) + UMP(2-) in the intracellular. GTP:uridine 5'-phosphotransferase (EC 2.7.1.48), no gene assigned. KEGG R00968.
- H(+) + cytidine + GTP ⇌ H(+) + GDP(2-) + CMP in the intracellular. GTP:cytidine 5'-phosphotransferase (EC 2.7.1.-, 2.7.1.48), no gene assigned. KEGG R00517.
- H(+) + orotidine 5'-phosphate(3-) ⇌ CO(2) + UMP(2-) in the intracellular. orotidine-5'-phosphate carboxy-lyase (UMP-forming) (EC 4.1.1.23), encoded by MetaCyc_GHBI_1096_MONOMER. KEGG R00965.
- 2 H(+) + CTP(3-) + ADP + L-glutamate + phosphate ⇌ UTP (3-) + H2O + ATP + L-glutamine zwitterion in the intracellular. UTP:L-glutamine amido-ligase (ADP-forming) (EC 6.3.4.2), encoded by TAGG_RS05855 or MetaCyc_GHBI_1200_MONOMER. KEGG R00573.
- H2O + 2 ATP + L-glutamine zwitterion + bicarbonate ⇌ 2 H(+) + carbamoyl phosphate(2-) + 2 ADP + L-glutamate + phosphate in the intracellular. hydrogen-carbonate:L-glutamine amido-ligase (ADP-forming, carbamate-phosphorylating) (EC 6.3.5.5), encoded by MetaCyc_GHBI_543_MONOMER. KEGG R00575.
- H(+) + N-carbamoyl-L-aspartate(2-) + phosphate ⇌ carbamoyl phosphate(2-) + L-aspartate(1-) in the intracellular. carbamoyl-phosphate:L-aspartate carbamoyltransferase (EC 2.1.3.2), encoded by MetaCyc_GHBI_321_MONOMER. KEGG R01397.
- H(+) + H(+) + UDP + phosphate ⇌ UTP (3-) + H2O in the intracellular. UTP phosphohydrolase (EC 3.1.3.31, 3.1.3.8, 3.6.1.15, 3.6.1.28, 3.6.1.3, 3.6.1.39, 3.6.1.5, 3.6.1.6, 3.6.1.9, 3.6.3.44, 3.6.4.1, 3.6.4.12, 3.6.4.13, 3.6.4.2, 3.6.4.8, 3.6.4.9), encoded by MetaCyc_GHBI_1415_MONOMER. KEGG R00159.
- orotate + 5-phosphoribosyl diphosphate ⇌ diphosphate(3-) + orotidine 5'-phosphate(3-) in the intracellular. Orotidine-5'-phosphate:diphosphate phospho-alpha-D-ribosyl-transferase (EC 2.4.2.10), no gene assigned. KEGG R01870.
- H(+) + ATP + dUDP ⇌ dUTP(3-) + ADP in the intracellular. ATP:dUDP phosphotransferase (EC 2.7.4.6), no gene assigned. KEGG R02331.
- H2O + 5,6-dihydrouracil ⇌ H(+) + N-carbamoyl-beta-alaninate in the intracellular. 5,6-Dihydrouracil amidohydrolase (EC 3.5.2.2), encoded by TAGG_RS02710. KEGG R02269.
- H2O + 5,6-dihydrothymine ⇌ H(+) + 3-ureido-isobutyrate in the intracellular. 5,6-Dihydrothymine amidohydrolase (EC 3.5.2.2), encoded by TAGG_RS02710. KEGG R03055.
- H(+) + NADH(2-) + orotate ⇌ (S)-dihydroorotate + NAD(+) in the intracellular. (S)-dihydroorotate:NAD+ oxidoreductase (EC 1.3.1.14, 1.3.3.2, 1.3.99.11), encoded by MetaCyc_GHBI_312_MONOMER. KEGG R01869.
- orotate + succinate(2-) ⇌ (S)-dihydroorotate + fumarate(2-) in the intracellular. (S)-dihydroorotate:fumarate oxidoreductase (EC 1.3.98.1), encoded by MetaCyc_GHBI_312_MONOMER. KEGG R01867.
- H2O + (S)-dihydroorotate ⇌ H(+) + N-carbamoyl-L-aspartate(2-) in the intracellular. (S)-dihydroorotate amidohydrolase (EC 3.5.2.3), encoded by MetaCyc_GHBI_549_MONOMER. KEGG R01993.
- CDP + ADP ⇌ ATP + CMP in the intracellular. ATP:CMP phosphotransferase (EC 2.7.4.14, 2.7.4.25, 2.7.4.3), encoded by cmk or MetaCyc_GHBI_885_MONOMER. KEGG R00512.
- H(+) + CDP + ATP ⇌ CTP(3-) + ADP in the intracellular. ATP:CDP phosphotransferase (EC 2.7.4.3, 2.7.4.6), no gene assigned. KEGG R00570.
- H2O + CTP(3-) ⇌ H(+) + CDP + phosphate in the intracellular. CTP phosphohydrolase (EC 3.1.3.2, 3.1.3.8, 3.1.4.16, 3.1.4.37, 3.6.1.15, 3.6.1.28, 3.6.1.3, 3.6.1.5, 3.6.1.6, 3.6.1.9, 3.6.3.44, 3.6.4.1, 3.6.4.12, 3.6.4.13, 3.6.4.2, 3.6.4.8, 3.6.4.9), encoded by MetaCyc_GHBI_1415_MONOMER. KEGG R00569.

Genes: pyrH, cmk, MetaCyc_GHBI_1109_MONOMER, MetaCyc_GHBI_26_MONOMER, MetaCyc_GHBI_885_MONOMER, thyX, MetaCyc_GHBI_938_MONOMER, TAGG_RS00155, TAGG_RS00210, TAGG_RS00865, TAGG_RS05895, TAGG_RS06480, spt4, TAGG_RS06940, TAGG_RS07015, TAGG_RS07035, rpoA2, TAGG_RS07100, TAGG_RS07105, TAGG_RS07110, TAGG_RS00220, TAGG_RS06270, dcd, TAGG_RS05855, MetaCyc_GHBI_1200_MONOMER, upp, MetaCyc_GHBI_338_MONOMER, MetaCyc_GHBI_1236_MONOMER, udp, MetaCyc_GHBI_745_MONOMER, TAGG_RS02710, TAGG_RS02765, MetaCyc_GHBI_560_MONOMER, TAGG_RS06530, MetaCyc_GHBI_1338_MONOMER, TAGG_RS04595, MetaCyc_GHBI_937_MONOMER, TAGG_RS02390, TAGG_RS07190, TAGG_RS06550, TAGG_RS06680, tmk, TAGG_RS01915, MetaCyc_GHBI_1187_MONOMER, MetaCyc_GHBI_388_MONOMER, TAGG_RS06905, MetaCyc_GHBI_1384_MONOMER, MetaCyc_GHBI_1096_MONOMER, MetaCyc_GHBI_312_MONOMER, MetaCyc_GHBI_1415_MONOMER, MetaCyc_GHBI_33_MONOMER, MetaCyc_GHBI_549_MONOMER, MetaCyc_GHBI_321_MONOMER, MetaCyc_GHBI_543_MONOMER

Subsystem: Pyrimidine metabolism